inosine-5'-phosphate biosynthesis II in an organism or community that the file does not name
Subsystem of Core_model_1_0_0_alpha (Subasree514/Flux_Simulations), a genome-scale metabolic model of an organism or community that the file does not name. It holds 5 reactions.

reaction | equation | compartment | EC | gene rule | PMID
AIRCARBOXY_RXN_p: AIRCARBOXY-RXN:Phosphoribosylaminoimidazole carboxylase | 5-PHOSPHORIBOSYL-5-AMINOIMIDAZOLE + CARBON-DIOXIDE → PHOSPHORIBOSYL-CARBOXY-AMINOIMIDAZOLE + 2 H+ | plastid | 4.1.1.21 | - | -
SAICARSYN_RXN_p: SAICARSYN-RXN:Phosphoribosylaminoimidazole-succinocarboxamide synthetase | PHOSPHORIBOSYL-CARBOXY-AMINOIMIDAZOLE + L-ASPARTATE + ATP → H+ + Pi + ADP + P-RIBOSYL-4-SUCCCARB-AMINOIMIDAZOLE | plastid | 6.3.2.6 | - | -
AICARSYN_RXN_p: AICARSYN-RXN:Adenylosuccinate lyase | P-RIBOSYL-4-SUCCCARB-AMINOIMIDAZOLE → Fumarate + AICAR | plastid | 4.3.2.2 | - | -
AICARTRANSFORM_RXN_p: AICARTRANSFORM-RXN:Phosphoribosylaminoimidazolecarboxamide formyltransferase | AICAR + 10-FORMYL-THF → Tetrahydrofolate + PHOSPHORIBOSYL-FORMAMIDO-CARBOXAMIDE | plastid | 2.1.2.3 | - | -
IMPCYCLOHYDROLASE_RXN_p: IMPCYCLOHYDROLASE-RXN:NIL | PHOSPHORIBOSYL-FORMAMIDO-CARBOXAMIDE → H2O + IMP | plastid | 3.5.4.10 | - | -